MetaCyc:urea cycle in an organism or community that the file does not name
Subsystem of Model Exported from COBRA Toolbox (emilpaulitz/PCM), a genome-scale metabolic model of an organism or community that the file does not name. It holds 9 reactions and 6 genes.

reaction | equation | compartment | EC | gene rule | PMID
R07641_EXP_1: rxn07456 | 2 Adenosine 5-triphosphate + Bicarbonate + Ammonia + 5.90822 prot_G00268 => 2 Adenosine 5-diphosphate + Orthophosphate + 2 H+, proton + Carbamoyl phosphate | chloroplast | 6.3.5.5 | ATBay_0_1G36850 | -
R01086_REV: 2-(Nomega-L-arginino)succinate arginine-lyase (fumarate-forming) (reversible) | L-Arginine + 2 H+, proton + Fumarate + 0.00456731 prot_G01418 => N-(L-Arginino)succinate | chloroplast | 4.3.2.1 | ATBay_0_5G19140 | -
R01086: 2-(Nomega-L-arginino)succinate arginine-lyase (fumarate-forming) | N-(L-Arginino)succinate + 0.00456731 prot_G01418 => L-Arginine + 2 H+, proton + Fumarate | chloroplast | 4.3.2.1 | ATBay_0_5G19140 | -
R00551: L-arginine amidinohydrolase | H2O, water + L-Arginine + 0.00931979 prot_Q9ZPF5 => L-Ornithine + Urea | chloroplast | 3.5.3.1 | At4g08870 | -
R00551_REV: L-arginine amidinohydrolase (reversible) | L-Ornithine + Urea + 0.00931979 prot_Q9ZPF5 => H2O, water + L-Arginine | chloroplast | 3.5.3.1 | At4g08870 | -
R01398: Carbamoyl-phosphate:L-ornithine carbamoyltransferase | L-Ornithine + Carbamoyl phosphate + 0.0126741 prot_G00362 => Orthophosphate + L-Citrulline | chloroplast | 2.1.3.3 | ATBay_0_1G67920 | -
R01398_REV: Carbamoyl-phosphate:L-ornithine carbamoyltransferase (reversible) | Orthophosphate + L-Citrulline + 0.105617 prot_G00362 => L-Ornithine + Carbamoyl phosphate | chloroplast | 2.1.3.3 | ATBay_0_1G67920 | -
R01954: L-Citrulline:L-aspartate ligase (AMP-forming) | Adenosine 5-triphosphate + Aspartate + L-Citrulline + 0.723588 prot_G01200 => Adenosine 5-monophosphate + Diphosphate, Pyrophosphate + N-(L-Arginino)succinate | chloroplast | 6.3.4.5 | ATBay_0_4G31810 | -
R07641_EXP_2: rxn07456 | 2 Adenosine 5-triphosphate + Bicarbonate + Ammonia + 2.31694 prot_G00865 => 2 Adenosine 5-diphosphate + Orthophosphate + 2 H+, proton + Carbamoyl phosphate | chloroplast | 6.3.5.5 | ATBay_0_3G36840 | -